1261057.4 (emmamglass/bacterialvaginosis_interactions): Propanoate metabolism
Organism: Gardnerella vaginalis JCP7275
5 reactions and 6 genes.
The model file names no subsystems; reactions are grouped by the subsystem or pathway that their identifiers have in BiGG, VMH, KEGG or MetaCyc, so a group may be only a fragment of its pathway.
The model names genes by KEGG entries, such as gvh:HMPREF9231_0868. These are probably homologs, not this organism's own genes.

1. Propane-1,2-diol:NAD+ oxidoreductase, EC 1.1.1.77
   1,2-Propanediol + NAD <-> L-Lactaldehyde + NADH + H+  (cytosol)
   Genes: gvh:HMPREF9231_0868

2. 2-Hydroxybutyrate:NAD+ oxidoreductase, EC 1.1.1.27
   2-Hydroxybutyrate + NAD <-> NADH + H+ + 2-Oxobutyrate  (cytosol)
   Genes: gvh:HMPREF9231_0845 or gvg:HMPREF0421_20527

3. 2-Oxobutanoate formate lyase, EC 2.3.1.-, 2.3.1.54
   CoA + 2-Oxobutyrate <-> Formate + Propionyl-CoA  (cytosol)
   Genes: gvg:HMPREF0421_20633

4. PTAALT-RXN, EC 2.3.1.-, 2.3.1.222, 2.3.1.8
   Propionyl-CoA + Phosphate <-> Propionyl phosphate + CoA  (cytosol)
   Genes: gvh:HMPREF9231_0975

5. ATP:propanoate phosphotransferase, EC 2.7.2.1, 2.7.2.15
   Propionate + ATP <-> ADP + Propionyl phosphate  (cytosol)
   Genes: gvh:HMPREF9231_0976

Genes: gvh:HMPREF9231_0975, gvh:HMPREF9231_0868, gvh:HMPREF9231_0845, gvg:HMPREF0421_20527, gvg:HMPREF0421_20633, gvh:HMPREF9231_0976